Pyrimidine synthesis in Acinetobacter calcoaceticus ANC 3680
Subsystem of AGORA2 Acinetobacter calcoaceticus ANC 3680, a genome-scale metabolic model of Acinetobacter calcoaceticus ANC 3680, version 2.01. It holds 9 reactions and 18 genes.

1. Carbamoyl-Phosphate Synthase (Glutamine-Hydrolysing), EC 6.3.5.5
   2 ATP + L-glutamine + Water + Bicarbonate -> 2 ADP + Carbamoyl phosphate + L-glutamate + 2 proton + hydrogenphosphate  (cytosol)
   Genes: 1217653.3.1377_1.peg or 1217653.3.1378_4.peg
   Rhea 18636; KEGG R00575; MetaNetX MNXR96485

2. aspartate carbamoyltransferase, EC 2.1.3.2
   L-aspartate + Carbamoyl phosphate -> N-Carbamoyl-L-aspartate + proton + hydrogenphosphate  (cytosol)
   Genes: 1217653.3.3209_5.peg
   Rhea 20016; KEGG R01397; MetaNetX MNXR96080

3. Dihydroorotase, EC 3.5.2.3
   (S)-dihydroorotate + Water <-> N-Carbamoyl-L-aspartate + proton  (cytosol)
   Genes: 1217653.3.3208_6.peg or 1217653.3.3304_6.peg
   Rhea 24299; KEGG R01993; MetaNetX MNXR97428

4. CTP Synthase (Glutamine), EC 6.3.4.2
   ATP + L-glutamine + Water + UTP -> ADP + CTP + L-glutamate + 2 proton + hydrogenphosphate  (cytosol)
   Genes: 1217653.3.2203_19.peg
   Rhea 26429; KEGG R00573; MetaNetX MNXR96945

5. dihydoorotic acid dehydrogenase (quinone8), EC 1.3.5.2
   (S)-dihydroorotate + Ubiquinone-8 -> Orotate + Ubiquinol-8  (cytosol)
   Genes: 1217653.3.1800_7.peg
   MetaNetX MNXR68704

6. Orotidine-5-phosphate pyrophosphate phosphoribosyltransferase, EC 2.4.2.10
   Orotate + 5-Phospho-alpha-D-ribose 1-diphosphate -> Orotidine 5-phosphate + Diphosphate  (cytosol)
   Genes: 1217653.3.1033_13.peg
   MetaNetX MNXR69599

7. Orotidine-5-Phosphate Decarboxylase, EC 4.1.1.23
   proton + Orotidine 5-phosphate -> Carbon dioxide + UMP  (cytosol)
   Genes: 1217653.3.2697_14.peg
   Rhea 11599; KEGG R00965; MetaNetX MNXR102190

8. dihydroorotic acid (menaquinone-8), EC 1.3.5.2
   (S)-dihydroorotate + Menaquinone 8 -> Menaquinol 8 + Orotate  (cytosol)
   Genes: 1217653.3.1800_7.peg
   MetaNetX MNXR26702

9. yUMP synthetase, EC 4.2.1.70
   alpha-D-Ribose 5-phosphate + uracil <-> Water + Pseudouridine 5-phosphate  (cytosol)
   Genes: (F937_RS06255 and (F937_RS07970 or F937_RS02340)) or (F937_RS10080 and (F937_RS03945 or F937_RS08040) and F937_RS18340 and F937_RS02460 and unknown gene and F937_RS18190)
   MetaNetX MNXR70083

Genes: 1217653.3.3209_5.peg, 1217653.3.1377_1.peg, 1217653.3.1378_4.peg, 1217653.3.2203_19.peg, 1217653.3.1800_7.peg, 1217653.3.3208_6.peg, 1217653.3.3304_6.peg, 1217653.3.2697_14.peg, 1217653.3.1033_13.peg, F937_RS06255, F937_RS07970, F937_RS02340, F937_RS10080, F937_RS03945, F937_RS08040, F937_RS18340, F937_RS02460, F937_RS18190